One subsystem of Path2Models BMID000000141533, a genome-scale metabolic model of Rickettsia canadensis (strain McKiel): 3 reactions and 4 genes.
The model assigns no subsystems; reactions are grouped by the KEGG pathway of their KEGG reaction, so a group may be only a fragment of its pathway. Arrows are two-way because the pipeline did not curate directions.

1. Propanoyl-CoA:carbon-dioxide ligase (ADP-forming), EC 6.4.1.3
   H(+) + (S)-methylmalonyl-CoA(5-) + ADP + phosphate <=> ATP + bicarbonate + propionyl-CoA(4-)  (intracellular)
   Genes: A1E_01660 or A1E_01675

2. Succinate:CoA ligase (ADP-forming), EC 6.2.1.4, 6.2.1.5
   ADP + phosphate + succinyl-CoA(5-) <=> CoA + succinate(2-) + ATP  (intracellular)
   Genes: A1E_03180 or A1E_03185

3. Succinate:CoA ligase (GDP-forming), EC 6.2.1.4
   H(+) + CoA + succinate(2-) + GTP <=> GDP(2-) + phosphate + succinyl-CoA(5-)  (intracellular)
   Genes: A1E_03180 or A1E_03185

Subsystem: Propanoate metabolism